# Cardiolipin Biosynthesis CL(i-12:0/i-22:0/a-17:0/i-12:0)[rac] (PW564398)

Organism: Mus musculus
Category: Metabolic
Propagated by homology from PW514262

## Summary
Cardiolipin (CL) is an important component of the inner mitochondrial membrane where it constitutes about 20% of the total lipid composition. It is essential for the optimal function of numerous enzymes that are involved in mitochondrial energy metabolism (Wikipedia). Cardiolipin biosynthesis occurs mainly in the mitochondria, but there also exists an alternative synthesis route for CDP-diacylglycerol that takes place in the endoplasmic reticulum. This second route may supplement this pathway. All membrane-localized enzymes are coloured dark green in the image. First, dihydroxyacetone phosphate (or glycerone phosphate) from glycolysis is used by the cytosolic enzyme glycerol-3-phosphate dehydrogenase [NAD(+)] to synthesize sn-glycerol 3-phosphate. Second, the mitochondrial outer membrane enzyme glycerol-3-phosphate acyltransferase esterifies an acyl-group to the sn-1 position of sn-glycerol 3-phosphate to form 1-acyl-sn-glycerol 3-phosphate (lysophosphatidic acid or LPA). Third, the enzyme 1-acyl-sn-glycerol-3-phosphate acyltransferase converts LPA into phosphatidic acid (PA or 1,2-diacyl-sn-glycerol 3-phosphate) by esterifying an acyl-group to the sn-2 position of the glycerol backbone. PA is then transferred to the inner mitochondrial membrane to continue cardiolipin synthesis. Fourth, magnesium-dependent phosphatidate cytidylyltransferase catalyzes the conversion of PA into CDP-diacylglycerol. Fifth, CDP-diacylglycerol--glycerol-3-phosphate 3-phosphatidyltransferase synthesizes phosphatidylglycerophosphate (PGP). Sixth, phosphatidylglycerophosphatase and protein-tyrosine phosphatase dephosphorylates PGP to form phosphatidylglycerol (PG). Last, cardiolipin synthase catalyzes the synthesis of cardiolipin by transferring a phosphatidyl group from a second CDP-diacylglycerol to PG. It requires a divalent metal cation cofactor.

## Reactions among these elements
1. Dihydroxyacetone phosphate + NADH => Glycerol 3-phosphate + NAD; enzyme: Glycerol-3-phosphate dehydrogenase [NAD(+)], cytoplasmic (Gpd1)
2. Isododecanoyl-CoA + Glycerol 3-phosphate => Coenzyme A + LysoPA(i-12:0/0:0); enzyme: Glycerol-3-phosphate acyltransferase
3. LysoPA(i-12:0/0:0) + Isodocosanoyl-CoA => PA(i-12:0/i-22:0) + Coenzyme A; enzyme: 1-Acyl-sn-glycerol-3-phosphate acyltransferase epsilon
4. Cytidine triphosphate + PA(i-12:0/i-22:0) => Pyrophosphate + CDP-DG(i-12:0/i-22:0); enzyme: Phosphatidate cytidylyltransferase 2
5. CDP-DG(i-12:0/i-22:0) + Glycerol 3-phosphate => PGP(i-12:0/i-22:0) + Cytidine monophosphate; enzyme: CDP-diacylglycerol--glycerol-3-phosphate 3-phosphatidyltransferase, mitochondrial

## Proteins
Glycerol-3-phosphate dehydrogenase [NAD(+)], cytoplasmic (Gpd1, P13707); Glycerol-3-phosphate dehydrogenase [NAD(+)], cytoplasmic (Gpd1, Q5DTS5); 1-Acyl-sn-glycerol-3-phosphate acyltransferase epsilon (Agpat5, Q9D1E8); 1-acyl-sn-glycerol-3-phosphate acyltransferase epsilon (Agpat5, Q8CGN6); Phosphatidate cytidylyltransferase 2 (Cds2, Q99L43); Phosphatidate cytidylyltransferase 2 (Cds2, Q6NSU1); CDP-diacylglycerol--glycerol-3-phosphate 3-phosphatidyltransferase, mitochondrial (Pgs1, Q8BHF7); CDP-diacylglycerol--glycerol-3-phosphate 3-phosphatidyltransferase, mitochondrial (Pgs1, Q8R4R7); Phosphatidylglycerophosphatase and protein-tyrosine phosphatase 1 (Ptpmt1, Q66GT5); Phosphatidylglycerophosphatase and protein-tyrosine phosphatase 1 (Ptpmt1, Q9D622); Glycerol-3-phosphate acyltransferase; Cardiolipin synthase

## Genes in the diagram
Gpam, Crls1

## Metabolites
CDP-DG(a-17:0/i-12:0); CDP-DG(i-12:0/i-22:0); Coenzyme A; Cytidine monophosphate; Cytidine triphosphate; Dihydroxyacetone phosphate; Glycerol 3-phosphate; Hydrogen Ion; Isodocosanoyl-CoA; Isododecanoyl-CoA; LysoPA(i-12:0/0:0); NAD; NADH; PA(i-12:0/i-22:0); PG(16:0/16:0); PGP(i-12:0/i-22:0); Phosphate; Pyrophosphate; Water